Nucleotide interconversion in Ureaplasma parvum serovar 1 str. ATCC 27813
Subsystem of AGORA 1.03 Ureaplasma parvum serovar 1 str. ATCC 27813, a genome-scale metabolic model of Ureaplasma parvum serovar 1 str. ATCC 27813. It holds 54 reactions and 12 genes.

reaction | equation | compartment | EC | gene rule | PMID
ADAD: deoxycytidine kinase | ATP + Deoxycytidine ⇌ ADP + dCMP + H+ | cytosol | - | - | -
CYTK2: Cytidylate Kinase (dCMP) | ATP + dCMP ⇌ ADP + dCDP | cytosol | 2.7.4.13, 2.7.4.14, 2.7.4.25 | g.1887.peg.574 | -
ADK8: adenylate kinase (dCTP) | AMP + dCTP ⇌ ADP + dCDP | cytosol | - | 515608.3.peg.460 | -
NDPK7: Nucleoside-Diphosphate Kinase (ATP:dCDP) | ATP + dCDP ⇌ ADP + dCTP | cytosol | 2.7.4.6 | - | -
UMPK6: UMP Kinase (dCTP) | dCTP + UMP ⇌ dCDP + UDP | cytosol | - | - | -
ADK1: Adenylate Kinase | AMP + ATP ⇌ 2 ADP | cytosol | 2.7.4.3 | 515608.3.peg.460 | -
ADK3: Adentylate Kinase (GTP) | AMP + GTP ⇌ ADP + GDP | cytosol | 2.7.4.10, 2.7.4.4 | 515608.3.peg.460 | -
ADPRDP: ADPribose Diphosphatase | ADPribose + H2O → AMP + 2 H+ + alpha-D-Ribose 5-phosphate | cytosol | 3.6.1.13 | - | -
BPNT: 3, 5-Bisphosphate Nucleotidase | H2O + adenosine 3,5-bismonophosphate(4-) → AMP + phosphate | cytosol | 3.1.3.7, 3.1.3.97 | unknown gene | -
CYTDK1: ATPcytidine 5-Phosphotransferase | ATP + Cytidine → ADP + CMP + H+ | cytosol | 2.7.1.213, 2.7.1.48 | g.1887.peg.593 | -
CYTDK2: cytidine kinase (GTP) | Cytidine + GTP → CMP + GDP + H+ | cytosol | 2.7.1.213, 2.7.1.48 | g.1887.peg.593 | -
CYTK1: Cytidylate Kinase (CMP) | ATP + CMP ⇌ ADP + CDP | cytosol | 2.7.4.14, 2.7.4.25 | g.1887.peg.574 | -
ADK5: adenylate kinase (CTP) | AMP + CTP ⇌ ADP + CDP | cytosol | - | 515608.3.peg.460 | -
NDPK3: Nucleoside-Diphosphate Kinase (ATP:CDP) | ATP + CDP ⇌ ADP + CTP | cytosol | 2.7.4.6 | - | -
RNTR3: ribonucleoside-triphosphate reductase (CTP) | CTP + Reduced thioredoxin → dCTP + H2O + Oxidized thioredoxin | cytosol | 1.17.4.2 | unknown gene | -
UMPK2: UMP Kinase (CTP) | CTP + UMP ⇌ CDP + UDP | cytosol | - | - | -
DADNK: Deoxyadenosine Kinase | ATP + 2-deoxyadenosine → ADP + dAMP(2-) + H+ | cytosol | 2.7.1.145, 2.7.1.74, 2.7.1.76 | g.1887.peg.397 and g.1887.peg.397 | -
r0345: ATP:AMP Phosphotransferase Ec:2.7.4.11 | ATP + dAMP(2-) ⇌ ADP + dADP | cytosol | - | g.1887.peg.497 | -
ADK7: adenylate kinase (dATP) | AMP + dATP ⇌ ADP + dADP | cytosol | - | 515608.3.peg.460 | -
GK2: guanylate kinase (GMPdATP) | dATP + GMP ⇌ dADP + GDP | cytosol | 2.7.4.8 | g.1887.peg.299 | -
NDPK8: Nucleoside-Diphosphate Kinase (ATP:dADP) | ATP + dADP ⇌ ADP + dATP | cytosol | 2.7.4.6 | - | -
UMPK5: UMP Kinase (dATP) | dATP + UMP ⇌ dADP + UDP | cytosol | - | - | -
DURIK1: Deoxyuridine Kinase (ATP:Deoxyuridine) | ATP + Deoxyuridine → ADP + dUMP + H+ | cytosol | 2.7.1.145, 2.7.1.21 | g.1887.peg.324 | -
URIDK3: ATP:dUMP Phosphotransferase | ATP + dUMP ⇌ ADP + dUDP | cytosol | - | g.1887.peg.299 | -
ADK11: adenylate kinase (dUTP) | AMP + dUTP ⇌ ADP + dUDP | cytosol | - | 515608.3.peg.460 | -
NDPK6: Nucleoside-Diphosphate Kinase (ATP:dUDP) | ATP + dUDP ⇌ ADP + dUTP | cytosol | 2.7.4.6 | - | -
DURIPP: Deoxyuridine Phosphorylase | Deoxyuridine + phosphate ⇌ 2-Deoxy-D-ribose 1-phosphate + uracil | cytosol | 2.4.2.1, 2.4.2.2, 2.4.2.3 | g.1887.peg.63 | -
GSNK: guanosine kinase | ATP + Guanosine → ADP + GMP + H+ | cytosol | 2.7.1.73 | - | -
GK1: Guanylate Kinase (GMP:ATP) | ATP + GMP ⇌ ADP + GDP | cytosol | 2.7.4.8 | g.1887.peg.299 or g.1887.peg.299 | -
NDPK1: Nucleoside-Diphosphate Kinase (ATP:GDP) | ATP + GDP ⇌ ADP + GTP | cytosol | 2.7.4.6 | - | -
NDPK2: Nucleoside-Diphosphate Kinase (ATP:UDP) | ATP + UDP ⇌ ADP + UTP | cytosol | 2.7.4.6 | - | -
CTPS1: CTP Synthase (NH3) | ATP + Ammonium + UTP → ADP + CTP + 2 H+ + phosphate | cytosol | 6.3.4.2 | g.1887.peg.276 | -
CYTDK4: UTPcytidine 5-phosphotransferase | Cytidine + UTP → CMP + H+ + UDP | cytosol | - | g.1887.peg.593 | -
UMPK3: UMP Kinase (UTP) | UMP + UTP ⇌ 2 UDP | cytosol | - | - | -
UTPATPT: Uridine triphosphate:AMP phosphotransferase | AMP + UTP ⇌ ADP + UDP | cytosol | - | 515608.3.peg.460 | -
PUNP1: Purine-Nucleoside Phosphorylase (Adenosine) | Adenosine + phosphate ⇌ Adenine + alpha-D-Ribose 1-phosphate | cytosol | 2.4.2.1 | g.1887.peg.63 | -
PUNP7: Purine-Nucleoside Phosphorylase (Xanthosine) | phosphate + xanthosine ⇌ alpha-D-Ribose 1-phosphate + Xanthine | cytosol | 2.4.2.-, 2.4.2.1 | g.1887.peg.63 | -
RNDR1: Ribonucleoside-Diphosphate Reductase (ADP) | ADP + Reduced thioredoxin → dADP + H2O + Oxidized thioredoxin | cytosol | 1.17.4.1 | - | -
TMDK1: Thymidine Kinase (ATP:Thymidine) | ATP + Thymidine → ADP + dTMP + H+ | cytosol | 2.7.1.145, 2.7.1.21 | g.1887.peg.324 | -
DTMPK: DTMP Kinase | ATP + dTMP → ADP + dTDP | cytosol | 2.7.4.12, 2.7.4.13, 2.7.4.9 | g.1887.peg.163 | -
ADK10: adenylate kinase (dTTP) | AMP + dTTP ⇌ ADP + dTDP | cytosol | - | 515608.3.peg.460 | -
NDPK4: Nucleoside-Diphosphate Kinase (ATP:dTDP) | ATP + dTDP ⇌ ADP + dTTP | cytosol | 2.7.4.6 | - | -
NTPP7: Nucleoside triphosphate pyrophosphorylase (dttp) | dTTP + H2O → dTMP + H+ + Diphosphate | cytosol | 3.6.1.19, 3.6.1.9 | - | -
UMPK: UMP Kinase | ATP + UMP ⇌ ADP + UDP | cytosol | 2.7.4.14, 2.7.4.22, 2.7.4.4 | 515608.3.peg.142 | -
UMPK4: UMP Kinase (GTP) | GTP + UMP ⇌ GDP + UDP | cytosol | - | - | -
ADK2: adenylate kinase (Inorganic triphosphate) | AMP + triphosphate(5-) ⇌ ADP + Diphosphate | cytosol | 2.7.4.3 | g.1887.peg.497 | -
ADK9: adenylate kinase (dGTP) | AMP + dGTP ⇌ ADP + dGDP | cytosol | - | 515608.3.peg.460 | -
DGK1: Deoxyguanylate Kinase (dGMP:ATP) | ATP + dGMP ⇌ ADP + dGDP | cytosol | 2.7.4.12, 2.7.4.13, 2.7.4.8 | g.1887.peg.299 or g.1887.peg.299 | -
NDPK5: Nucleoside-Diphosphate Kinase (ATP:dGDP) | ATP + dGDP ⇌ ADP + dGTP | cytosol | 2.7.4.6 | - | -
NTPTP1: Nucleoside triphosphate tripolyhydrolase | dGTP + H2O → Deoxyguanosine + triphosphate(5-) | cytosol | 3.1.5.1 | g.1887.peg.144 | -
r0456: ATP:Deoxyguanosine 5-Phosphotransferase | ATP + Deoxyguanosine → ADP + dGMP + H+ | cytosol | - | (g.1887.peg.397 and g.1887.peg.397) or g.1887.peg.397 | -
UMPK7: UMP Kinase (dGTP) | dGTP + UMP ⇌ dGDP + UDP | cytosol | - | - | -
CYTDK3: ITPcytidine 5-phosphotransferase | Cytidine + ITP(3-) → CMP + H+ + IDP(3-) | cytosol | - | g.1887.peg.574 | -
NDPK9: Nucleoside-Diphosphate Kinase (ATP:IDP) | ATP + IDP(3-) ⇌ ADP + ITP(3-) | cytosol | 2.7.4.6 | - | -